# Biosynthesis of secondary metabolites - Poecilia formosa (Amazon molly) (part 2 of 3)
KEGG pathway pfor01110
Organism: Poecilia formosa (Amazon molly) (Eukaryotes > Animals > Fishes > other Teleostei)
Projected from a reference pathway through KEGG orthologs, so not all of it need apply to this organism.

Further reactions:
* Pyruvate <=> Phosphoenolpyruvate. ATP + Pyruvate <=> ADP + Phosphoenolpyruvate (R00200, EC 2.7.1.40). Catalysed by pyruvate kinase: pkmb (103130154), pklr (103136622), pkma (103138114).
* Pyruvate <=> Acetyl-CoA. Pyruvate + CoA + NAD+ <=> Acetyl-CoA + CO2 + NADH + H+ (R00209, EC 1.2.1.104). Catalysed by pyruvate dehydrogenase E1 component subunit alpha: 103130055, pdha1a (103141539); pyruvate dehydrogenase E1 component subunit beta: pdhb (103130802); dihydrolipoyl dehydrogenase: dld; pyruvate dehydrogenase E2 component (dihydrolipoyllysine-residue acetyltransferase): dlat (103141176).
* Oxaloacetate <=> Phosphoenolpyruvate. GTP + Oxaloacetate <=> GDP + Phosphoenolpyruvate + CO2 (R00431, EC 4.1.1.32). Catalysed by phosphoenolpyruvate carboxykinase (GTP): pck2 (103135318), pck1 (103155729).
* Oxaloacetate <=> Phosphoenolpyruvate. ITP + Oxaloacetate <=> IDP + Phosphoenolpyruvate + CO2 (R00726, EC 4.1.1.32). Catalysed by phosphoenolpyruvate carboxykinase (GTP): pck2, pck1.
* Sinapyl alcohol <=> Syringyl lignin (R03919, EC 1.11.1.7). Catalysed by peroxiredoxin 6: prdx6 (103137046), 103140036.
* 3,4-Dihydroxy-L-phenylalanine <=> Dopamine. 3,4-Dihydroxy-L-phenylalanine <=> Dopamine + CO2 (R02080, EC 4.1.1.28). Catalysed by aromatic-L-amino-acid/L-tryptophan decarboxylase: ddc.
* Dopamine <=> 3,4-Dihydroxyphenylacetaldehyde. Dopamine + H2O + Oxygen <=> 3,4-Dihydroxyphenylacetaldehyde + Ammonia + Hydrogen peroxide (R04300, EC 1.4.3.21, 1.4.3.4). Catalysed by monoamine oxidase: 103144561, maoa (103151384); primary-amine oxidase: aoc2 (103131711).
* L-Tyrosine <=> 3-(4-Hydroxyphenyl)pyruvate. L-Tyrosine + H2O + Oxygen <=> 3-(4-Hydroxyphenyl)pyruvate + Ammonia + Hydrogen peroxide (R00729, EC 1.4.3.2). Catalysed by L-amino-acid oxidase: 103149034, 103149035, 103149095, 103149096, 103156786, 103156791.
* L-Tyrosine <=> 3,4-Dihydroxy-L-phenylalanine. L-Tyrosine + Oxygen <=> 3,4-Dihydroxy-L-phenylalanine + H2O (R00731, EC 1.14.18.1). Catalysed by tyrosinase: 103140502, tyr (103146266).
* L-Tyrosine <=> 3-(4-Hydroxyphenyl)pyruvate. L-Tyrosine + 2-Oxoglutarate <=> 3-(4-Hydroxyphenyl)pyruvate + L-Glutamate (R00734, EC 2.6.1.1, 2.6.1.5). Catalysed by tyrosine aminotransferase: tat; aspartate aminotransferase, cytoplasmic: got1, 103154486; aspartate aminotransferase, mitochondrial: got2b.
* L-Tyrosine <=> Tyramine. L-Tyrosine <=> Tyramine + CO2 (R00736, EC 4.1.1.28). Catalysed by aromatic-L-amino-acid/L-tryptophan decarboxylase: ddc.
* Tyramine <=> Dopamine. Tyramine + Oxygen + NADH + H+ <=> Dopamine + NAD+ + H2O (R02383, EC 1.14.18.1). Catalysed by tyrosinase: 103140502, tyr.
* L-Tyrosine <=> 3,4-Dihydroxy-L-phenylalanine. L-Tyrosine + Tetrahydrobiopterin + Oxygen <=> 3,4-Dihydroxy-L-phenylalanine + 4a-Hydroxytetrahydrobiopterin (R07212, EC 1.14.16.2). Catalysed by tyrosine 3-monooxygenase: th2 (103140260), th (103144430).
* Coniferyl alcohol <=> Guaiacyl lignin (R02596, EC 1.11.1.7). Catalysed by peroxiredoxin 6: prdx6, 103140036.
* 4-Coumaryl alcohol <=> p-Hydroxyphenyl lignin (R04007, EC 1.11.1.7). Catalysed by peroxiredoxin 6: prdx6, 103140036.
* Dimethylallyl diphosphate <=> tRNA containing 6-isopentenyladenosine. Dimethylallyl diphosphate + tRNA adenine <=> Diphosphate + tRNA containing 6-isopentenyladenosine (R01122, EC 2.5.1.75). Catalysed by tRNA dimethylallyltransferase: trit1 (103143297).
* Menaquinone <=> Menaquinol. Menaquinone + H+ + NADH <=> Menaquinol + NAD+ (R02964, EC 1.6.5.2). Catalysed by NAD(P)H dehydrogenase (quinone): 103134213, 103134384, 103153461.
* Menaquinol <=> 2,3-Epoxymenaquinone. 2,3-Epoxymenaquinone + Gla protein + H2O <=> Menaquinol + Gla protein precursor + CO2 + Oxygen (R09991, EC 4.1.1.90). Catalysed by vitamin K-dependent gamma-carboxylase: ggcx (103148465).
* Menaquinone <=> 2,3-Epoxymenaquinone. 2,3-Epoxymenaquinone + Dithiothreitol <=> Menaquinone + Oxidized dithiothreitol + H2O (R09992, EC 1.17.4.4). Catalysed by vitamin-K-epoxide reductase (warfarin-sensitive): vkorc1l1 (103133842), vkorc1 (103156839).
* Phylloquinol <=> Phylloquinone. Phylloquinone + NADH + H+ <=> Phylloquinol + NAD+ (R03816, EC 1.6.5.2). Catalysed by NAD(P)H dehydrogenase (quinone): 103134213, 103134384, 103153461.
* Phylloquinone <=> Vitamin K1 epoxide. Phylloquinone + Oxidized dithiothreitol + H2O <=> Vitamin K1 epoxide + Dithiothreitol (R03511, EC 1.17.4.4). Catalysed by vitamin-K-epoxide reductase (warfarin-sensitive): vkorc1l1, vkorc1.
* Phylloquinol <=> Vitamin K1 epoxide. Gla protein + Vitamin K1 epoxide + H2O <=> Gla protein precursor + Phylloquinol + CO2 + Oxygen (R05144, EC 4.1.1.90). Catalysed by vitamin K-dependent gamma-carboxylase: ggcx.
* L-Histidine <=> Histamine. L-Histidine <=> Histamine + CO2 (R01167, EC 4.1.1.22). Catalysed by histidine decarboxylase: hdc (103143585).
* 2-Oxoglutarate <=> Succinyl-CoA. 2-Oxoglutarate + CoA + NAD+ <=> Succinyl-CoA + CO2 + NADH + H+ (R08549, EC 1.2.1.105). Catalysed by 2-oxoglutarate dehydrogenase E1 component: ogdha (103129637), ogdhb (103151744); dihydrolipoyl dehydrogenase: dld; 2-oxoglutarate dehydrogenase E2 component (dihydrolipoamide succinyltransferase): dlst (103136158), 103138695.
* L-Glutamate <=> L-Glutamyl 5-phosphate. ATP + L-Glutamate <=> ADP + L-Glutamyl 5-phosphate (R00239, EC 2.7.2.11). Catalysed by delta-1-pyrroline-5-carboxylate synthetase: 103137633, aldh18a1 (103142267).
* L-Glutamate <=> N-Acetyl-L-glutamate. Acetyl-CoA + L-Glutamate <=> CoA + N-Acetyl-L-glutamate (R00259, EC 2.3.1.1). Catalysed by N-acetylglutamate synthase: nags (103149229).
* Uroporphyrinogen I <=> Coproporphyrinogen I. Uroporphyrinogen I <=> Coproporphyrinogen I + 4 CO2 (R04972, EC 4.1.1.37). Catalysed by uroporphyrinogen decarboxylase: urod.
* Coproporphyrinogen III <=> Coproporphyrin III. Coproporphyrinogen III + 3 Oxygen <=> Coproporphyrin III + 3 Hydrogen peroxide (R04178, EC 1.3.3.15). Catalysed by protoporphyrinogen/coproporphyrinogen III oxidase: ppox.
* Heme <=> Biliverdin. Heme + 3 [Reduced NADPH---hemoprotein reductase] + 3 Oxygen <=> Biliverdin + CO + Fe2+ + 3 [Oxidized NADPH---hemoprotein reductase] + 3 H2O (R00311, EC 1.14.14.18). Catalysed by heme oxygenase 1: hmox1b (103137730), hmox1a (103143687); heme oxygenase 2: 103131038, 103131039, 103132347, 103132348, hmox2b (103140996).
* Heme <=> Heme O. Heme + H2O + trans,trans-Farnesyl diphosphate <=> Heme O + Diphosphate (R07411, EC 2.5.1.141). Catalysed by heme o synthase: cox10 (103151375).
* Heme O <=> Heme A. Heme O + H2O + 2 Acceptor <=> Heme A + 2 Reduced acceptor (R07412, EC 1.17.99.9). Catalysed by heme a synthase: cox15 (103152227).
* 3-Phospho-D-glycerate <=> 3-Phospho-D-glyceroyl phosphate. ATP + 3-Phospho-D-glycerate <=> ADP + 3-Phospho-D-glyceroyl phosphate (R01512, EC 2.7.2.3). Catalysed by phosphoglycerate kinase: pgk1 (103131183).
* 3-Phospho-D-glycerate <=> 3-Phosphonooxypyruvate. 3-Phospho-D-glycerate + NAD+ <=> 3-Phosphonooxypyruvate + NADH + H+ (R01513, EC 1.1.1.95). Catalysed by D-3-phosphoglycerate dehydrogenase / 2-oxoglutarate reductase: phgdh (103134273).
* L-Serine <=> Pyruvate. L-Serine <=> Pyruvate + Ammonia (R00220, EC 4.3.1.17, 4.3.1.19). Catalysed by threonine dehydratase: 103148144; L-serine/L-threonine ammonia-lyase: sds (103147156), sdsl (103154191).
* L-Serine <=> O-Phospho-L-serine. O-Phospho-L-serine + H2O <=> L-Serine + Orthophosphate (R00582, EC 3.1.3.3). Catalysed by phosphoserine phosphatase: psph (103155200).
* O-Phospho-L-serine <=> 3-Phosphonooxypyruvate. O-Phospho-L-serine + 2-Oxoglutarate <=> 3-Phosphonooxypyruvate + L-Glutamate (R04173, EC 2.6.1.52). Catalysed by phosphoserine aminotransferase: psat1 (103142033).
* L-Serine <=> L-Cysteine. L-Serine + Hydrogen sulfide <=> L-Cysteine + H2O (R00891, EC 4.2.1.22). Catalysed by cystathionine beta-synthase: 103132488, cbsb (103140297), 103147202.
* L-Serine <=> L-Cystathionine. L-Serine + L-Homocysteine <=> L-Cystathionine + H2O (R01290, EC 4.2.1.22). Catalysed by cystathionine beta-synthase: 103132488, cbsb, 103147202.
* L-Cystathionine <=> L-Cysteine. L-Cystathionine + H2O <=> L-Cysteine + Ammonia + 2-Oxobutanoate (R01001, EC 4.4.1.1). Catalysed by cystathionine gamma-lyase: cth (103130688).
* L-Cystathionine <=> L-Homocysteine. L-Cystathionine + H2O <=> L-Homocysteine + Ammonia + Pyruvate (R01286, EC 4.4.1.13). Catalysed by kynurenine---oxoglutarate transaminase / cysteine-S-conjugate beta-lyase / glutamine---phenylpyruvate transaminase: kyat1 (103135930), kyat3 (103139861), 103151478.
* L-Homocysteine <=> L-Methionine. 5-Methyltetrahydrofolate + L-Homocysteine <=> Tetrahydrofolate + L-Methionine (R00946, EC 2.1.1.13). Catalysed by 5-methyltetrahydrofolate--homocysteine methyltransferase: mtr (103154332).
* 2-Oxo-5-methylthiopentanoic acid <=> Homomethionine. 2-Oxo-5-methylthiopentanoic acid + L-Amino acid <=> Homomethionine + 2-Oxo acid (R08622, EC 2.6.1.-). Catalysed by branched-chain amino acid aminotransferase: bcat2, bcat1.
* L-Homocysteine <=> L-Methionine. Betaine + L-Homocysteine <=> N,N-Dimethylglycine + L-Methionine (R02821, EC 2.1.1.5). Catalysed by betaine-homocysteine S-methyltransferase: bhmt (103135835), 103141748.
* D-Glycerate <=> 2-Phospho-D-glycerate. D-Glycerate + ATP <=> 2-Phospho-D-glycerate + ADP (R08572, EC 2.7.1.165). Catalysed by glycerate 2-kinase: glyctk (103136841).
* 2-Phospho-D-glycerate <=> Phosphoenolpyruvate. 2-Phospho-D-glycerate <=> Phosphoenolpyruvate + H2O (R00658, EC 4.2.1.11). Catalysed by enolase 1/2/3: eno3 (103129607), eno2 (103136757), eno1b (103137853), 103146450, eno1a (103151087); enolase 4: eno4 (103155801).
* 2-Phospho-D-glycerate <=> 3-Phospho-D-glycerate (R01518, EC 5.4.2.11). Catalysed by 2,3-bisphosphoglycerate-dependent phosphoglycerate mutase: 103145749, 103145750, 103147706, pgam1b (103150558); bisphosphoglycerate/phosphoglycerate mutase: bpgm (103134420).
* Ammonia <=> L-Glutamine. L-Glutamine + H2O <=> L-Glutamate + Ammonia (R00256, EC 3.5.1.2, 6.3.5.5). Catalysed by glutaminase: 103129701, 103132169, 103139952, 103144049, gls2b (103150136); carbamoyl-phosphate synthase / aspartate carbamoyltransferase / dihydroorotase: cad.
* L-Proline <=> (S)-1-Pyrroline-5-carboxylate. L-Proline + NAD+ <=> (S)-1-Pyrroline-5-carboxylate + NADH + H+ (R01248, EC 1.5.1.2). Catalysed by pyrroline-5-carboxylate reductase: pycr1a (103140969), pycr1b (103150509), pycr3 (103151104).
* L-Proline <=> (S)-1-Pyrroline-5-carboxylate. L-Proline + NADP+ <=> (S)-1-Pyrroline-5-carboxylate + NADPH + H+ (R01251, EC 1.5.1.2). Catalysed by pyrroline-5-carboxylate reductase: pycr1a, pycr1b, pycr3.
* L-Proline <=> (S)-1-Pyrroline-5-carboxylate. L-Proline + Quinone <=> (S)-1-Pyrroline-5-carboxylate + Hydroquinone (R01253, EC 1.5.5.2). Catalysed by proline dehydrogenase: prodhb (103134968), prodha (103149192).
* ATP + Glycerol <=> ADP + sn-Glycerol 3-phosphate (R00847, EC 2.7.1.30). Catalysed by glycerol kinase: gk (103130063), 103130229.
* ATP + Glycerone <=> ADP + Glycerone phosphate (R01011, EC 2.7.1.29). Catalysed by triose/dihydroxyacetone kinase / FAD-AMP lyase (cyclizing): tkfc (103156773).
* ADP <=> ATP. ATP + H2O <=> ADP + Orthophosphate (R00086, EC 3.6.1.15, 3.6.1.5, 3.6.1.-). Catalysed by adenosinetriphosphatase: entpd2 (103141934), entpd2b (103154385); apyrase: entpd3 (103133663), entpd1 (103145114); nucleoside-triphosphatase: 103137650, ntpcr (103137652).
* ATP + 1-Acylglycerol <=> ADP + 1-Acyl-sn-glycerol 3-phosphate (R02757, EC 2.7.1.94). Catalysed by acylglycerol kinase: agk (103138873).
* Links 1-Acylglycerol and Glycerol. 1-Acylglycerol + H2O <=> Glycerol + Fatty acid (R01351, EC 3.1.1.23). Catalysed by acylglycerol lipase: mgll (103155651); abhydrolase domain-containing protein 16A: abhd16a (103136794).
* Links Glycerol and D-Glyceraldehyde. Glycerol + NAD+ <=> D-Glyceraldehyde + NADH + H+ (R01036, EC 1.1.1.21). Catalysed by aldehyde reductase: 103129496.
* Links D-Glyceraldehyde and D-Glycerate. D-Glyceraldehyde + NAD+ + H2O <=> D-Glycerate + NADH + H+ (R01752, EC 1.2.1.3). Catalysed by aldehyde dehydrogenase (NAD+): aldh3a2b, 103147307, aldh16a1, aldh2; aldehyde dehydrogenase family 9 member A1: aldh9a1a.1, aldh9a1b; aldehyde dehydrogenase family 7 member A1: aldh7a1.
* Links Glycerol and Triacylglycerol. Glycerol + Fatty acid <=> Triacylglycerol (R01350, EC 3.1.1.34). Catalysed by lipoprotein lipase: lpla (103156884), lpl2a (103156885).
* Links Triacylglycerol and 1,2-Diacyl-sn-glycerol. Triacylglycerol + H2O <=> 1,2-Diacyl-sn-glycerol + Fatty acid (R02250, EC 3.1.1.3). Catalysed by bile salt-stimulated lipase: 103154388, 103154389; patatin-like phospholipase domain-containing protein 3: pnpla3 (103131758); patatin-like phospholipase domain-containing protein 2: pnpla2 (103141311), pnpla1 (103149658), 103156562, 103156563; hepatic triacylglycerol lipase: lipca (103129914); endothelial lipase: lipg (103145900).
* 1,2-Diacyl-sn-glycerol <=> Phosphatidate. Phosphatidate + H2O <=> 1,2-Diacyl-sn-glycerol + Orthophosphate (R02239, EC 3.1.3.4). Catalysed by phospholipid phosphatase: plpp3 (103137069), 103140044, 103141771, plpp2b (103142604), plpp1a (103142701), plpp2a (103146572), ppap2d (103152002), 103154151; phosphatidate phosphatase LPIN: lpin2 (103135687), 103139536, lpin1a (103142830), lpin1b (103144111), 103149806; diacylglycerol diphosphate phosphatase / phosphatidate phosphatase: plpp5 (103145845), 103148980, 103149022.
* Phosphatidylserine <=> Phosphatidylethanolamine. Phosphatidylserine <=> Phosphatidylethanolamine + CO2 (R02055, EC 4.1.1.65). Catalysed by phosphatidylserine decarboxylase: pisd (103130346).
* Phosphatidylethanolamine <=> Phosphatidate. Phosphatidylethanolamine + H2O <=> Ethanolamine + Phosphatidate (R02051, EC 3.1.4.4). Catalysed by phospholipase D1/2: 103130056, pld2 (103145637), pld1a (103146532); phospholipase D3/4: pld4 (103136093), pld3 (103138294), pld7 (103149300).
* Phosphatidate <=> CDP-diacylglycerol. CTP + Phosphatidate <=> Diphosphate + CDP-diacylglycerol (R01799, EC 2.7.7.41). Catalysed by phosphatidate cytidylyltransferase: cds1 (103134889), cds2 (103146717).
* Phosphatidylcholine <=> Phosphatidate. Phosphatidylcholine + H2O <=> Phosphatidate + Choline (R01310, EC 3.1.4.4). Catalysed by phospholipase D1/2: 103130056, pld2, pld1a; phospholipase D3/4: pld4, pld3, pld7.
* Phosphatidate <=> 1-Acyl-sn-glycerol 3-phosphate. Phosphatidate + CoA <=> 1-Acyl-sn-glycerol 3-phosphate + Acyl-CoA (R02241, EC 2.3.1.51). Catalysed by lysophosphatidate acyltransferase: agpat2 (103135897); lysocardiolipin and lysophospholipid acyltransferase: lclat1 (103154934); lysophospholipid acyltransferase 1/2: mboat2b (103130577), mboat1 (103136998), mboat2a (103147272); lysophosphatidic acid acyltransferase / lysophosphatidylinositol acyltransferase: agpat4 (103134095), agpat3 (103141504); lysophosphatidiate acyltransferase: agpat5 (103134062).
* 1,2-Diacyl-sn-glycerol <=> Phosphatidate. ATP + 1,2-Diacyl-sn-glycerol <=> ADP + Phosphatidate (R02240, EC 2.7.1.107). Catalysed by diacylglycerol kinase (ATP): dgki (103129400), dgkq (103131210), dgke (103133098), dgkaa (103139133), dgkab (103144295), si:dkey-172j4.3 (103144646), dgkzb (103148623), dgkg (103149904), dgkb (103150302), dgkd (103152963), 103156580, 103156582.
* Links Triacylglycerol and 1,2-Diacyl-sn-glycerol. Triacylglycerol + CoA <=> 1,2-Diacyl-sn-glycerol + Acyl-CoA (R02251, EC 2.3.1.20). Catalysed by diacylglycerol O-acyltransferase 1: dgat1b (103140880), dgat1a (103146836); diacylglycerol O-acyltransferase 2: dgat2 (103142114), mogat3b (103145629).
* Phosphatidylcholine <=> (9Z,12Z,15Z)-Octadecatrienoic acid. Phosphatidylcholine + H2O <=> 1-Acyl-sn-glycero-3-phosphocholine + (9Z,12Z,15Z)-Octadecatrienoic acid (R07859, EC 3.1.1.4). Catalysed by secretory phospholipase A2: 103133329, pla2g12b (103134127), 103141376, pla2g1b (103141377), pla2g10 (103143796), pla2g12a (103143911), 103144577, 103146324, proca1 (103148529), pla2g3 (103155573); phospholipase B1, membrane-associated: 103135184, plb1 (103154957); cytosolic phospholipase A2: pla2g4ab (103137254), pla2g4c (103149264); calcium-independent phospholipase A2: pla2g6 (103154831); HRAS-like suppressor 3: 103132139, 103134901, 103136891, 103149421.
* Phosphatidylcholine <=> (9Z,12Z,15Z)-Octadecatrienoic acid. Phosphatidylcholine + H2O <=> 2-Acyl-sn-glycero-3-phosphocholine + (9Z,12Z,15Z)-Octadecatrienoic acid (R07860, EC 3.1.1.32). Catalysed by HRAS-like suppressor 3: 103132139, 103134901, 103136891, 103149421.
* Phosphatidylethanolamine <=> 1,2-Diacyl-sn-glycerol. Phosphatidylethanolamine + H2O <=> 1,2-Diacyl-sn-glycerol + Ethanolamine phosphate (R02052, EC 3.1.4.62). Catalysed by sphingomyelin synthase / ceramide phosphoethanolamine synthase / phosphatidylethanolamine phospholipase C: sgms1a (103133524), sgms2a (103143902), 103149064; ceramide phosphoethanolamine synthase / phosphatidylethanolamine phospholipase C: 103134058, samd8b (103142320).
* Phosphatidylethanolamine <=> Phosphatidyl-N-methylethanolamine. S-Adenosyl-L-methionine + Phosphatidylethanolamine <=> S-Adenosyl-L-homocysteine + Phosphatidyl-N-methylethanolamine (R02056, EC 2.1.1.17). Catalysed by phosphatidylethanolamine/phosphatidyl-N-methylethanolamine N-methyltransferase: pemt (103143765).
* Phosphatidyl-N-methylethanolamine <=> Phosphatidyl-N-dimethylethanolamine. S-Adenosyl-L-methionine + Phosphatidyl-N-methylethanolamine <=> S-Adenosyl-L-homocysteine + Phosphatidyl-N-dimethylethanolamine (R03424, EC 2.1.1.71). Catalysed by phosphatidylethanolamine/phosphatidyl-N-methylethanolamine N-methyltransferase: pemt.
* Phosphatidyl-N-dimethylethanolamine <=> Phosphatidylcholine. S-Adenosyl-L-methionine + Phosphatidyl-N-dimethylethanolamine <=> S-Adenosyl-L-homocysteine + Phosphatidylcholine (R01320, EC 2.1.1.71). Catalysed by phosphatidylethanolamine/phosphatidyl-N-methylethanolamine N-methyltransferase: pemt.
* Phosphatidylethanolamine <=> 1,2-Diacyl-sn-glycerol. CDP-ethanolamine + 1,2-Diacyl-sn-glycerol <=> CMP + Phosphatidylethanolamine (R02057, EC 2.7.8.1). Catalysed by ethanolaminephosphotransferase: selenoi (103131253); choline/ethanolamine phosphotransferase: cept1b (103134697).
* Phosphatidylserine <=> Phosphatidylethanolamine. Phosphatidylethanolamine + L-Serine <=> Phosphatidylserine + Ethanolamine (R07376, EC 2.7.8.29). Catalysed by phosphatidylserine synthase 2: ptdss2 (103134501).
* ADP <=> ATP. ATP + NDP <=> ADP + Nucleoside triphosphate (R00331, EC 2.7.4.6). Catalysed by nucleoside-diphosphate kinase: nme6 (103138639), 103142628, nme3 (103145401), nme4 (103145423), 103146874, nme7 (103151344), 103153344; adenylate/nucleoside-diphosphate kinase: ak9 (103138689).
* L-Ornithine <=> L-Glutamate 5-semialdehyde. L-Ornithine + 2-Oxoglutarate <=> L-Glutamate 5-semialdehyde + L-Glutamate (R00667, EC 2.6.1.13). Catalysed by ornithine--oxo-acid transaminase: oat (103150520).
* L-Glutamate 5-semialdehyde <=> L-Glutamyl 5-phosphate. L-Glutamate 5-semialdehyde + Orthophosphate + NADP+ <=> L-Glutamyl 5-phosphate + NADPH + H+ (R03313, EC 1.2.1.41). Catalysed by delta-1-pyrroline-5-carboxylate synthetase: 103137633, aldh18a1.
* L-Ornithine <=> Putrescine. L-Ornithine <=> Putrescine + CO2 (R00670, EC 4.1.1.17). Catalysed by ornithine decarboxylase: odc1 (103154075).
* N-Methylputrescine <=> 1-Methylpyrrolinium. N-Methylputrescine + Oxygen + H+ <=> 1-Methylpyrrolinium + Hydrogen peroxide + Ammonia (R04027, EC 1.4.3.21). Catalysed by primary-amine oxidase: aoc2.
* S-Adenosylmethioninamine + Putrescine <=> Spermidine. S-Adenosylmethioninamine + Putrescine <=> 5'-Methylthioadenosine + Spermidine (R01920, EC 2.5.1.16). Catalysed by spermidine synthase: srm (103138926).
* sn-Glycerol 3-phosphate <=> Glycerone phosphate. sn-Glycerol 3-phosphate + NAD+ <=> Glycerone phosphate + NADH + H+ (R00842, EC 1.1.1.8). Catalysed by glycerol-3-phosphate dehydrogenase (NAD+): gpd1 (103134553), 103139187, 103147818.
* sn-Glycerol 3-phosphate <=> 1-Acyl-sn-glycerol 3-phosphate. sn-Glycerol 3-phosphate + Acyl-CoA <=> 1-Acyl-sn-glycerol 3-phosphate + CoA (R00851, EC 2.3.1.15). Catalysed by glycerol-3-phosphate O-acyltransferase 1/2: gpat2 (103145862), gpam (103155711); glycerol-3-phosphate O-acyltransferase 3/4: agpat9l (103145885), gpat4 (103146101), gpat4 (103150246), gpat3 (103153217).
* D-Ribulose 5-phosphate <=> D-Xylulose 5-phosphate (R01529, EC 5.1.3.1). Catalysed by ribulose-phosphate 3-epimerase: rpe (103134215).
* 4-Hydroxy-3-polyprenylbenzoate <=> 3,4-Dihydroxy-5-polyprenylbenzoate. 4-Hydroxy-3-polyprenylbenzoate + 2 Reduced [2Fe-2S] ferredoxin + Oxygen + 2 H+ <=> 3,4-Dihydroxy-5-polyprenylbenzoate + 2 Oxidized [2Fe-2S] ferredoxin + H2O (R08770, EC 1.14.15.45). Catalysed by 4-hydroxy-3-polyprenylbenzoate 5-hydroxylase / 2-methoxy-6-polyprenylphenol 4-hydroxylase: coq6 (103136189).
* 3,4-Dihydroxy-5-polyprenylbenzoate <=> 3-Methoxy-4-hydroxy-5-polyprenylbenzoate. 3,4-Dihydroxy-5-polyprenylbenzoate + S-Adenosyl-L-methionine <=> 3-Methoxy-4-hydroxy-5-polyprenylbenzoate + S-Adenosyl-L-homocysteine (R08771, EC 2.1.1.114). Catalysed by polyprenyldihydroxybenzoate methyltransferase / 3-demethylubiquinol 3-O-methyltransferase: coq3 (103148584).
* 3-Methoxy-4-hydroxy-5-polyprenylbenzoate <=> 2-Polyprenyl-6-methoxyphenol. 3-Methoxy-4-hydroxy-5-polyprenylbenzoate <=> 2-Polyprenyl-6-methoxyphenol + CO2 (R08772, EC 4.1.1.130). Catalysed by 4-hydroxy-3-methoxy-5-polyprenylbenzoate decarboxylase: coq4 (103149825).
* 2-Polyprenyl-6-methoxyphenol <=> 2-Polyprenyl-6-methoxy-1,4-benzoquinone. 2-Polyprenyl-6-methoxyphenol + Oxygen <=> 2-Polyprenyl-6-methoxy-1,4-benzoquinone + H2O (R08773, EC 1.14.13.-). Catalysed by 4-hydroxy-3-polyprenylbenzoate 5-hydroxylase / 2-methoxy-6-polyprenylphenol 4-hydroxylase: coq6.
* 2-Polyprenyl-6-methoxy-1,4-benzoquinone <=> 2-Polyprenyl-3-methyl-6-methoxy-1,4-benzoquinone. 2-Polyprenyl-6-methoxy-1,4-benzoquinone + S-Adenosyl-L-methionine <=> 2-Polyprenyl-3-methyl-6-methoxy-1,4-benzoquinone + S-Adenosyl-L-homocysteine (R08774). Catalysed by 2-methoxy-6-polyprenyl-1,4-benzoquinol methylase: coq5.
* 2-Polyprenyl-3-methyl-6-methoxy-1,4-benzoquinone <=> 2-Polyprenyl-3-methyl-5-hydroxy-6-methoxy-1,4-benzoquinone. 2-Polyprenyl-3-methyl-6-methoxy-1,4-benzoquinone + Reduced acceptor + Oxygen <=> 2-Polyprenyl-3-methyl-5-hydroxy-6-methoxy-1,4-benzoquinone + Acceptor + H2O (R08775, EC 1.14.13.-). Catalysed by 3-demethoxyubiquinol 3-hydroxylase: coq7, 103131737.
* 2-Polyprenyl-3-methyl-5-hydroxy-6-methoxy-1,4-benzoquinone <=> Ubiquinone. 2-Polyprenyl-3-methyl-5-hydroxy-6-methoxy-1,4-benzoquinone + S-Adenosyl-L-methionine <=> Ubiquinone + S-Adenosyl-L-homocysteine (R08781, EC 2.1.1.64). Catalysed by polyprenyldihydroxybenzoate methyltransferase / 3-demethylubiquinol 3-O-methyltransferase: coq3.
* D-Fructose 6-phosphate <=> D-Fructose 1,6-bisphosphate. ATP + D-Fructose 6-phosphate <=> ADP + D-Fructose 1,6-bisphosphate (R00756, EC 2.7.1.11). Catalysed by 6-phosphofructokinase 1: 103137958, 103138027, pfkma (103141185), pfkpa (103143367), pfkmb (103147648), pfkla (103155779).
* D-Fructose 1,6-bisphosphate <=> Glycerone phosphate + D-Glyceraldehyde 3-phosphate (R01068, EC 4.1.2.13). Catalysed by fructose-bisphosphate aldolase, class I: aldob (103135503), aldocb (103140917), 103148544, 103148562, aldoab (103152327).
* D-Glyceraldehyde 3-phosphate <=> Glycerone phosphate (R01015, EC 5.3.1.1). Catalysed by triosephosphate isomerase (TIM): tpi1b (103136760), 103146451.
* D-Glyceraldehyde 3-phosphate <=> 3-Phospho-D-glyceroyl phosphate. D-Glyceraldehyde 3-phosphate + Orthophosphate + NAD+ <=> 3-Phospho-D-glyceroyl phosphate + NADH + H+ (R01061, EC 1.2.1.12). Catalysed by glyceraldehyde 3-phosphate dehydrogenase (phosphorylating): gapdh (103136734), 103146444; glyceraldehyde-3-phosphate dehydrogenase (phosphorylating), spermatogenic: gapdhs (103138922).
* D-Glyceraldehyde 3-phosphate + D-Fructose 6-phosphate <=> D-Erythrose 4-phosphate + D-Xylulose 5-phosphate. D-Fructose 6-phosphate + D-Glyceraldehyde 3-phosphate <=> D-Erythrose 4-phosphate + D-Xylulose 5-phosphate (R01067, EC 2.2.1.1). Catalysed by transketolase: 103138147, tktb (103149648), tkt (103156031).
* D-Glyceraldehyde 3-phosphate + Sedoheptulose 7-phosphate <=> D-Xylulose 5-phosphate + D-Ribose 5-phosphate. Sedoheptulose 7-phosphate + D-Glyceraldehyde 3-phosphate <=> D-Ribose 5-phosphate + D-Xylulose 5-phosphate (R01641, EC 2.2.1.1). Catalysed by transketolase: 103138147, tktb, tkt.
* D-Ribose 5-phosphate <=> 5-Phospho-alpha-D-ribose 1-diphosphate. ATP + D-Ribose 5-phosphate <=> AMP + 5-Phospho-alpha-D-ribose 1-diphosphate (R01049, EC 2.7.6.1). Catalysed by ribose-phosphate pyrophosphokinase: prps1b (103135621), prps2 (103151924).
* D-Ribose 5-phosphate <=> D-Ribulose 5-phosphate (R01056, EC 5.3.1.6). Catalysed by ribose 5-phosphate isomerase A: rpia (103149416).
* D-Glyceraldehyde 3-phosphate + Sedoheptulose 7-phosphate <=> D-Erythrose 4-phosphate + D-Fructose 6-phosphate. Sedoheptulose 7-phosphate + D-Glyceraldehyde 3-phosphate <=> D-Erythrose 4-phosphate + D-Fructose 6-phosphate (R08575, EC 2.2.1.2). Catalysed by transaldolase: taldo1 (103149695).
* D-Fructose 6-phosphate <=> D-Fructose 1,6-bisphosphate. D-Fructose 1,6-bisphosphate + H2O <=> D-Fructose 6-phosphate + Orthophosphate (R00762, EC 3.1.3.11). Catalysed by fructose-1,6-bisphosphatase I: fbp2 (103135452), 103135473, fbp1b (103135872).
* L-2-Aminoadipate <=> 2-Oxoadipate. L-2-Aminoadipate + 2-Oxoglutarate <=> 2-Oxoadipate + L-Glutamate (R01939, EC 2.6.1.39). Catalysed by kynurenine/2-aminoadipate aminotransferase: aadat (103145939).
* 2-Oxoadipate <=> Glutaryl-CoA. 2-Oxoadipate + CoA + NAD+ <=> Glutaryl-CoA + CO2 + NADH + H+ (R01933, EC 1.2.1.-). Catalysed by dihydrolipoyl dehydrogenase: dld; 2-oxoglutarate dehydrogenase E2 component (dihydrolipoamide succinyltransferase): dlst, 103138695; 2-oxoadipate dehydrogenase E1 component: dhtkd1 (103154904).
